One subsystem of Genome-scale model of Yarrowia lipolytica W29 (yhong075-sketch/iyali26_gem), a genome-scale metabolic model of Yarrowia lipolytica: 4 reactions and 4 genes.

1. 8-amino-7-oxononanoate synthase, EC 2.3.1.47
   L-alanine + pimeloyl-CoA -> CoA + CO2 + 8-amino-7-oxononanoate  (cytoplasm)
   Genes: YALI1_E20766g [YALI1E20766g]

2. dethiobiotin synthase, EC 6.3.3.3
   CO2 + ATP + 7,8-diaminononanoate <-> phosphate + ADP + dethiobiotin  (cytoplasm)
   Genes: COBRAProtein274 [YALIUNK1]

3. biotin synthase, EC 2.8.1.6
   dethiobiotin + polysulphur <-> 2 H+_p+1 + biotin  (cytoplasm)
   Genes: YALI1_D18845g [YALI1D18845g]

4. biotin-[acetyl-CoA-carboxylase] ligase, EC 6.2.1.11, 6.3.4.10, 6.3.4.11, 6.3.4.9
   ATP + biotin -> H+_p+1 + diphosphate + biotinyl-5'-AMP  (cytoplasm)
   Genes: YALI1_E35955g [YALI1E35955g]

Subsystem: Biotin metabolism